Alanine and aspartate metabolism in Leuconostoc mesenteroides ERR2221167
Subsystem of AGORA2 Leuconostoc mesenteroides ERR2221167, a genome-scale metabolic model of Leuconostoc mesenteroides ERR2221167, version 2.01. It holds 8 reactions and 10 genes.
Reactions are grouped by the subsystem they have in other AGORA2 strains.

1. Alanine Racemase, EC 5.1.1.1
   L-alanine ⇌ D-alanine  (cytoplasm)
   Genes: ERR2221167.contigs.RAST.CDS.1025 or ERR2221167.contigs.RAST.CDS.557 or ERR2221167.contigs.RAST.CDS.1356

2. D-alanine--D-alanine ligase (EC 6.3.2.4)
   2 D-alanine + ATP → ADP + D-Alanyl-D-alanine + H+ + phosphate  (cytoplasm)

3. Argininosuccinate Lyase, EC 4.3.2.1
   N(omega)-(L-Arginino)succinate ⇌ L-arginine + Fumarate  (cytoplasm)
   Genes: ERR2221167.contigs.RAST.CDS.806

4. Argininosuccinate Synthase, EC 6.3.4.5
   L-aspartate + ATP + L-citrulline → AMP + N(omega)-(L-Arginino)succinate + H+ + Diphosphate  (cytoplasm)
   Genes: ERR2221167.contigs.RAST.CDS.805

5. Asparagine Synthase (Glutamine-Hydrolysing), EC 6.3.5.4
   L-aspartate + ATP + L-glutamine + H2O → AMP + L-asparagine + L-glutamate + H+ + Diphosphate  (cytoplasm)

6. L-Asparagine Amidohydrolase / Cyanoamino Acid Metabolism / Nitrogen Metabolism Ec:3.5.1.1 Ec:3.5.1.38
   L-asparagine + H2O → L-aspartate + Ammonium  (cytoplasm)
   Genes: ERR2221167.contigs.RAST.CDS.1711

7. L-aspartase, EC 4.3.1.1
   L-aspartate → Fumarate + Ammonium  (cytoplasm)
   Genes: ERR2221167.contigs.RAST.CDS.840

8. Aspartate Transaminase, EC 2.6.1.1
   2-Oxoglutarate + L-aspartate ⇌ L-glutamate + Oxaloacetate  (cytoplasm)
   Genes: ERR2221167.contigs.RAST.CDS.372 or ERR2221167.contigs.RAST.CDS.1935 or ERR2221167.contigs.RAST.CDS.423